# Other glycan degradation - Burkholderia mallei NCTC 10229
KEGG pathway bml00511
Organism: Burkholderia mallei NCTC 10229 (Prokaryotes > Bacteria > Betaproteobacteria > Burkholderia)
Projected from a reference pathway through KEGG orthologs, so not all of it need apply to this organism.
Class: Metabolism > Glycan biosynthesis and metabolism

[Genes]
  BMA10229_A1445: putative beta-N-acetylhexosaminidase [K12373; EC 3.2.1.52]
  BMA10229_A2200: beta-mannosidase-related protein [K01192; EC 3.2.1.25]
